Glycine and Serine Metabolism in Lactiplantibacillus plantarum WCFS1
Subsystem of conversion (BioSystemsUM/merlinv4_paper), a genome-scale metabolic model of Lactiplantibacillus plantarum WCFS1. It holds 3 reactions and 3 genes.
The model file names no subsystems; reactions are grouped by the subsystem or pathway that their identifiers have in BiGG, VMH, KEGG or MetaCyc, so a group may be only a fragment of its pathway.

- 3-Phospho-D-glycerate_C3H4O7P + Nicotinamide adenine dinucleotide_C21H26N7O14P2 → Nicotinamide adenine dinucleotide - reduced_C21H27N7O14P2 + 3-Phosphohydroxypyruvate_C3H2O7P + H+_H in the 3. 3-Phospho-D-glycerate+Nicotinamideadeninedinucleotide=>H++3-Phosphohydroxypyruvate+Nicotinamideadeninedinucleotide-reduced (EC 1.1.1.95), encoded by lp_0203.
- 3-Phosphohydroxypyruvate_C3H2O7P + L-Glutamate_C5H8NO4 → O-Phospho-L-serine_C3H6NO6P + 2-Oxoglutarate_C5H4O5 in the 3. L-Glutamate+3-Phosphohydroxypyruvate=>O-Phospho-L-serine+2-Oxoglutarate (EC 2.6.1.52), encoded by lp_0204.
- 5,6,7,8-Tetrahydrofolate_C19H21N7O6 + L-Serine_C3H7NO3 ⇌ H2O H2O_H2O + Glycine_C2H5NO2 + 5,10-Methylenetetrahydrofolate_C20H21N7O6 in the 3. L-Serine+5,6,7,8-Tetrahydrofolate<=>H2OH2O+Glycine+5,10-Methylenetetrahydrofolate (EC 2.1.2.1), encoded by lp_2375.

Genes: lp_0203, lp_0204, lp_2375